Cell wall biosynthesis in Enterococcus faecalis B4267
Subsystem of AGORA2 Enterococcus faecalis B4267, a genome-scale metabolic model of Enterococcus faecalis B4267, version 2.01. It holds 64 reactions and 29 genes.

- N-Acetyl-beta-D-mannosaminyl-1,4-N-acetyl-D- glucosaminyldiphosphoundecaprenol + 45 CDPglycerol <-> 45 CMP + 45 H+ + Prenol-45n teichoic acid in the cytosol. CDP-glycerol polyglycerophosphate glycerophosphotransferase, encoded by SQE_RS09195 and SQE_RS15270.
- 45 D-alanine + 45 ATP + Prenol-45n teichoic acid -> 45 AMP + 45 H2O + 45 Diphosphate + Prenol-45n teichoic acid-alanine substituted in the cytosol. D-alanine-polyphosphoribitol ligase, encoded by SQE_RS16265 and SQE_RS16280 and SQE_RS16275 and SQE_RS16270.
- Peptidoglycan polymer (n-1 subunits) + Prenol-45n teichoic acid-alanine substituted <-> glycerol teichoic acid (n=45), linked, D-ala substituted + Undecaprenyl phosphate in the cytosol. Teichoic acid D-alanine substituted export, encoded by (SQE_RS15230 or SQE_RS14050) and (SQE_RS15235 or SQE_RS14045).
- UDP-N-acetyl-alpha-D-glucosamine(2-) + Undecaprenyl phosphate -> UMP + Undecaprenyl diphospho N-acetyl-glucosamine in the cytosol. UDP-N-acetylglucosamine:undecaprenylphosphate N-acetylglucosamine -1-phosphate transferase (EC 2.7.8.33), encoded by SQE_RS14110.
- H2O + 30 UDP-N-acetyl-D-galactosamine(2-) + 30 UDPglucose <-> minor teichoic acid (acetylgalactosamine glucose phosphate, n=30) + 30 UDP + 30 UMP in the cytosol. Minor teichoic acid synthesis (n=30), no gene assigned.
- UDP-N-acetylmuramoyl-L-alanyl-gamma-D-glutamyl-L-lysyl-D-alanyl-D-alanine + Undecaprenyl phosphate -> Undecaprenyl-diphospho-N-acetylmuramoyl-L-alanyl-gamma-D-glutamyl-L-lysyl-D-alanyl-D-alanine + UMP in the cytosol. phospho-N-acetylmuramoyl-pentapeptide-transferase (gamma-glutamate) (EC 2.7.8.13), encoded by SQE_RS08255.
- Undecaprenyl-diphospho-N-acetylmuramoyl-L-alanyl-gamma-D-glutamyl-L-lysyl-D-alanyl-D-alanine + UDP-N-acetyl-alpha-D-glucosamine(2-) -> H+ + Undecaprenyl-diphospho-N-acetylmuramoyl-(N-acetylglucosamine)-L-alanyl-gamma-D-glutamyl-L-lysyl-D-alanyl-D-alanine + UDP in the cytosol. UDP-N-acetylglucosamine-N-acetylmuramyl-(pentapeptide)pyrophosphoryl-undecaprenol N-acetylglucosamine transferase (EC 2.4.1.227), encoded by SQE_RS08265.
- ATP + Ammonium + Undecaprenyl-diphospho-N-acetylmuramoyl-(N-acetylglucosamine)-L-alanyl-gamma-D-glutamyl-L-lysyl-D-alanyl-D-alanine -> ADP + H+ + phosphate + Undecaprenyl-diphospho-N-acetylmuramoyl-(N-acetylglucosamine)-L-alanyl-D-isoglutaminyl-L-lysyl-D-alanyl-D-alanine in the cytosol. glutamine synthetase (uaaGgla) (EC 6.3.1.2), encoded by SQE_RS13935.
- Undecaprenyl phosphate + UDP-N-acetylmuramoyl-L-alanyl-D-glutamyl-meso-2,6-diaminopimeloyl-D-alanyl-D-alanine -> Undecaprenyl-diphospho-N-acetylmuramoyl-L-alanyl-D-glutamyl-meso-2,6-diaminopimeloyl-D-alanyl-D-alanine + UMP in the cytosol. phospho-N-acetylmuramoyl-pentapeptide-transferase (meso-2,6-diaminopimelate) (EC 2.7.8.13), encoded by SQE_RS08255.
- UDP-N-acetyl-alpha-D-glucosamine(2-) + Undecaprenyl-diphospho-N-acetylmuramoyl-L-alanyl-D-glutamyl-meso-2,6-diaminopimeloyl-D-alanyl-D-alanine -> H+ + Undecaprenyl-diphospho-N-acetylmuramoyl-(N-acetylglucosamine)-L-ala-D-glu-meso-2,6-diaminopimeloyl-D-ala-D-ala + UDP in the cytosol. UDP-N-acetylglucosamine-N-acetylmuramyl-(pentapeptide)pyrophosphoryl-undecaprenol N-acetylglucosamine transferase (EC 2.4.1.227), encoded by SQE_RS08265.
- ATP + Ammonium + Undecaprenyl-diphospho-N-acetylmuramoyl-(N-acetylglucosamine)-L-ala-D-glu-meso-2,6-diaminopimeloyl-D-ala-D-ala -> ADP + H+ + phosphate + Undecaprenyl-diphospho-N-acetylmuramoyl-(N-acetylglucosamine)-L-alanyl-D-glutaminyl-meso-2,6-diaminopimeloyl-D-alanyl-D-alanine in the cytosol. glutamine synthetase (uaagmda) (EC 6.3.1.2), encoded by SQE_RS13935.
- Peptidoglycan polymer (n-1 subunits) + H+ + Undecaprenyl-diphospho-N-acetylmuramoyl-(N-acetylglucosamine)-L-ala-D-glu-meso-2,6-diaminopimeloyl-D-ala-D-ala -> Peptidoglycan polymer (n subunits) + CO2 + Undecaprenyl diphosphate in the cytosol. Peptidoglycan subunit synthesis, encoded by SQE_RS11925 or SQE_RS09075 or SQE_RS06785.
- H2O + Undecaprenyl diphosphate -> H+ + phosphate + Undecaprenyl phosphate in the cytosol. undecaprenyl-diphosphatase (EC 3.6.1.27), encoded by SQE_RS15010.
- Peptidoglycan polymer (n-1 subunits) + Prenol-45n teichoic acid-glucose substituted <-> glycerol teichoic acid (n=45), linked, glucose substituted + Undecaprenyl phosphate in the cytosol. Teichoic acid glucose substituted export, encoded by (SQE_RS15230 or SQE_RS14050) and (SQE_RS14045 or SQE_RS15235).
- Peptidoglycan polymer (n-1 subunits) + Prenol-45n teichoic acid <-> glycerol teichoic acid (n=45), linked, unsubstituted + Undecaprenyl phosphate in the cytosol. Teichoic acid unsubstituted export, encoded by (SQE_RS15235 or SQE_RS14045) and (SQE_RS15230 or SQE_RS14050).
- Prenol-45n teichoic acid + 45 UDPglucose <-> 45 H+ + Prenol-45n teichoic acid-glucose substituted + 45 UDP in the cytosol. Polyglycerol-phosphate alpha-glucosyltransferase, no gene assigned.
- Ethanolamine -> Acetaldehyde + Ammonium in the cytosol. Ethanolamine ammonia-lyase (EC 4.3.1.7), encoded by SQE_RS11400 or SQE_RS11395.
- Acetyl-CoA + D-Glucosamine 1-phosphate -> N-Acetyl-D-glucosamine 1-phosphate + CoA + H+ in the cytosol. glucosamine-1-phosphate N-acetyltransferase (EC 2.3.1.157), encoded by 1157404.3.102_5_4.peg.
- ATP + Ammonium + Undecaprenyl-diphospho-N-acetylmuramoyl-(N-acetylglucosamine)-L-alanyl-D-glutamyl-L-lysyl-D-alanyl-D-alanine -> ADP + H+ + phosphate + Undecaprenyl-diphospho-N-acetylmuramoyl-(N-acetylglucosamine)-L-alanyl-D-glutaminyl-L-lysyl-D-alanyl-D-alanine in the cytosol. glutamine synthetase (uaaAgld) (EC 6.3.1.2), encoded by SQE_RS13935.
- Glycerol 3-phosphate + fa6coa,Iso-C16:0 CoA Isohexadecanoyl-CoA <-> 1-hexadecanoyl-sn-glycerol 3-phosphate + CoA in the cytosol. Hexadecanoyl(palmitoyl)-glycerol-3-phosphate O-acyltransferase, encoded by SQE_RS11455 and SQE_RS18455.
- 1,2-Diisoheptadecanoyl-sn-glycerol + UDPglucose <-> H+ + Monoglucosyl-1,2 diisoheptadecanoylglycerol + UDP in the cytosol. isoheptadecanoyl-UDP-glucosyltransferase (monoglucosyl), no gene assigned.
- Monoglucosyl-1,2 diisoheptadecanoylglycerol + UDPglucose <-> Diglucosyl-1,2 diisoheptadecanoylglycerol + H+ + UDP in the cytosol. isoheptadecanoyl-UDP-glucosyltransferase (diglucosyl), no gene assigned.
- 24 CDPglycerol + Diglucosyl-1,2 diisoheptadecanoylglycerol <-> 24 CMP + 24 H+ + Isoheptadecanoyllipoteichoic acid (n=24), linked, unsubstituted in the cytosol. isoheptadecanoyl-lipoteichoic acid synthesis (n=24), linked, unsubstituted (EC 2.7.8.12), encoded by SQE_RS15270.
- Isoheptadecanoyllipoteichoic acid (n=24), linked, unsubstituted + 24 UDPglucose <-> 24 H+ + Isoheptadecanoyllipoteichoic acid (n=24), linked, glucose substituted + 24 UDP in the cytosol. Isoheptadecanoyl-lipoteichoic acid synthesis n=24 linked glucose substituted, no gene assigned.
- 24 D-alanine + 24 ATP + Isoheptadecanoyllipoteichoic acid (n=24), linked, unsubstituted -> 24 AMP + 24 H2O + Isoheptadecanoyllipoteichoic acid (n=24), linked, D-alanine substituted + 24 Diphosphate in the cytosol. Isoheptadecanoyl-lipoteichoic acid synthesis n=24 unlinked D-alanine substituted, encoded by SQE_RS16265.
- Isoheptadecanoyllipoteichoic acid (n=24), linked, unsubstituted + 24 UDP-N-acetyl-alpha-D-glucosamine(2-) <-> 24 H+ + Isoheptadecanoyllipoteichoic acid (n=24), linked, N-acetyl-D-glucosamine + 24 UDP in the cytosol. isoheptadecanoyl-lipoteichoic acid synthesis (n=24), linked, N-acetylglucosamine substituted (EC 2.7.8.-), encoded by SQE_RS14110.
- D-Glucosamine 1-phosphate <-> D-Glucosamine 6-phosphate in the cytosol. phosphoglucosamine mutase (EC 5.4.2.10), encoded by 1157404.3.2155_3.peg.
- Glycerol 3-phosphate + Stearoyl-CoA (n-C18:0CoA) -> 1-octadecanoyl-sn-glycerol 3-phosphate + CoA in the cytosol. Stearoyl-glycerol-3-phosphate O-acyltransferase, encoded by SQE_RS11455 and SQE_RS18455.
- 1,2-Diacyl-sn-glycerol (dioctadecanoyl, n-C18:0) + UDPglucose -> H+ + Monoglucosyl-1,2 distearoylglycerol + UDP in the cytosol. Stearoyl-UDP-glucosyltransferase monoglucosyl, no gene assigned.
- Monoglucosyl-1,2 distearoylglycerol + UDPglucose -> Diglucosyl-1,2 distearoylglycerol + H+ + UDP in the cytosol. Stearoyl-UDP-glucosyltransferase diglucosyl, no gene assigned.
- 24 CDPglycerol + Diglucosyl-1,2 distearoylglycerol <-> 24 CMP + 24 H+ + Stearoyllipoteichoic acid (n=24), linked, unsubstituted in the cytosol. stearoyl-lipoteichoic acid synthesis (n=24), linked, unsubstituted (EC 2.7.8.12), encoded by SQE_RS15270.
- Stearoyllipoteichoic acid (n=24), linked, unsubstituted + 24 UDPglucose <-> 24 H+ + Stearoyllipoteichoic acid (n=24), linked, glucose substituted + 24 UDP in the cytosol. Stearoyl-lipoteichoic acsd synthesis n=24 linked glucose substituted, no gene assigned.
- 24 D-alanine + 24 ATP + Stearoyllipoteichoic acid (n=24), linked, unsubstituted -> 24 AMP + 24 H2O + 24 Diphosphate + Stearoyllipoteichoic acid (n=24), linked, D-alanine substituted in the cytosol. Stearoyl-lipoteichoic acid synthesis n=24 unlinked D-alanine substituted, encoded by SQE_RS16265.
- Stearoyllipoteichoic acid (n=24), linked, unsubstituted + 24 UDP-N-acetyl-alpha-D-glucosamine(2-) <-> 24 H+ + Stearoyllipoteichoic acid (n=24), linked, N-acetyl-D-glucosamine + 24 UDP in the cytosol. stearoyl-lipoteichoic acid synthesis (n=24), linked, N-acetylglucosamine substituted (EC 2.7.8.-), encoded by SQE_RS14110.
- Glycerol 3-phosphate + Tetradecanoyl-CoA (n-C14:0CoA) <-> 1-tetradecanoyl-sn-glycerol 3-phosphate + CoA in the cytosol. Tetradecanoyl-CoA(myristoyl)-glycerol-3-phosphate O-acyltransferase, encoded by SQE_RS18455 and SQE_RS11455.
- dTDP-4-dehydro-6-deoxy-alpha-D-glucose(2-) -> dTDP-4-dehydro-6-deoxy-L-mannose(2-) in the cytosol. DTDP-4-Dehydrorhamnose 3, 5-Epimerase (EC 5.1.3.13), encoded by SQE_RS14085.
- 24 CDPglycerol + Diglucosyl-1,2 dimyristoylglycerol <-> 24 CMP + 24 H+ + Myristoyllipoteichoic acid (n=24), linked, unsubstituted in the cytosol. myristoyl-lipoteichoic acid synthesis (n=24), linked, unsubstituted (EC 2.7.8.12), encoded by SQE_RS15270.
- 24 D-alanine + 24 ATP + Myristoyllipoteichoic acid (n=24), linked, unsubstituted -> 24 AMP + 24 H2O + Myristoyllipoteichoic acid (n=24), linked, D-alanine substituted + 24 Diphosphate in the cytosol. Myristoyl-lipoteichoic acid synthesis n=24 unlinked D-alanine substituted, encoded by SQE_RS16265.
- Myristoyllipoteichoic acid (n=24), linked, unsubstituted + 24 UDP-N-acetyl-alpha-D-glucosamine(2-) <-> 24 H+ + Myristoyllipoteichoic acid (n=24), linked, N-acetyl-D-glucosamine + 24 UDP in the cytosol. myristoyl-lipoteichoic acid synthesis (n=24), linked, N-acetylglucosamine substituted (EC 2.7.8.-), encoded by SQE_RS14110.
- 24 CDPglycerol + Diglucosyl-1,2 dipalmitoylglycerol <-> 24 CMP + 24 H+ + Palmitoyllipoteichoic acid (n=24), linked, unsubstituted in the cytosol. palmitoyl-lipoteichoic acid synthesis (n=24), linked, unsubstituted (EC 2.7.8.12), encoded by SQE_RS15270.
- 24 D-alanine + 24 ATP + Palmitoyllipoteichoic acid (n=24), linked, unsubstituted -> 24 AMP + 24 H2O + Palmitoyllipoteichoic acid (n=24), linked, D-alanine substituted + 24 Diphosphate in the cytosol. Palmitoyl-lipoteichoic acid synthesis n=24 unlinked D-alanine substituted, encoded by SQE_RS16265.
- Palmitoyllipoteichoic acid (n=24), linked, unsubstituted + 24 UDP-N-acetyl-alpha-D-glucosamine(2-) <-> 24 H+ + Palmitoyllipoteichoic acid (n=24), linked, N-acetyl-D-glucosamine + 24 UDP in the cytosol. palmitoyl-lipoteichoic acid synthesis (n=24), linked, N-acetylglucosamine substituted (EC 2.7.8.-), encoded by SQE_RS14110.
- 24 CDPglycerol + Diglucosyl-1,2 dianteisopentadecanoylglycerol <-> Anteisopentadecanoyllipoteichoic acid (n=24), linked, unsubstituted + 24 CMP + 24 H+ in the cytosol. anteisopentadecanoyl-lipoteichoic acid synthesis (n=24), linked, unsubstituted (EC 2.7.8.12), encoded by SQE_RS15270.
- Anteisopentadecanoyllipoteichoic acid (n=24), linked, unsubstituted + 24 D-alanine + 24 ATP -> Anteisopentadecanoyllipoteichoic acid (n=24), linked, D-alanine substituted + 24 AMP + 24 H2O + 24 Diphosphate in the cytosol. Anteisopentadecanoyl-lipoteichoic acid synthesis n=24 unlinked D-alanine substituted, encoded by SQE_RS16265.
- Anteisopentadecanoyllipoteichoic acid (n=24), linked, unsubstituted + 24 UDP-N-acetyl-alpha-D-glucosamine(2-) <-> Anteisopentadecanoyllipoteichoic acid (n=24), linked, N-acetyl-D-glucosamine + 24 H+ + 24 UDP in the cytosol. anteisopentadecanoyl-lipoteichoic acid synthesis (n=24), linked, N-acetylglucosamine substituted (EC 2.7.8.-), encoded by SQE_RS14110.
- 24 CDPglycerol + Diglucosyl-1,2 dianteisoheptadecanoylglycerol <-> Anteisoheptadecanoyllipoteichoic acid (n=24), linked, unsubstituted + 24 CMP + 24 H+ in the cytosol. anteisoheptadecanoyl-lipoteichoic acid synthesis (n=24), linked, unsubstituted (EC 2.7.8.12), encoded by SQE_RS15270.
- Anteisoheptadecanoyllipoteichoic acid (n=24), linked, unsubstituted + 24 UDPglucose <-> Anteisoheptadecanoyllipoteichoic acid (n=24), linked, glucose substituted + 24 H+ + 24 UDP in the cytosol. Anteisoheptadecanoyl-lipoteichoic acid synthesis n=24 linked glucose substituted, no gene assigned.
- Anteisoheptadecanoyllipoteichoic acid (n=24), linked, unsubstituted + 24 D-alanine + 24 ATP -> Anteisoheptadecanoyllipoteichoic acid (n=24), linked, D-alanine substituted + 24 AMP + 24 H2O + 24 Diphosphate in the cytosol. Anteisoheptadecanoyl-lipoteichoic acid synthesis n=24 unlinked D-alanine substituted, encoded by SQE_RS16265.
- Anteisoheptadecanoyllipoteichoic acid (n=24), linked, unsubstituted + 24 UDP-N-acetyl-alpha-D-glucosamine(2-) <-> Anteisoheptadecanoyllipoteichoic acid (n=24), linked, N-acetyl-D-glucosamine + 24 H+ + 24 UDP in the cytosol. anteisoheptadecanoyl-lipoteichoic acid synthesis (n=24), linked, N-acetylglucosamine substituted (EC 2.7.8.-), encoded by SQE_RS14110.
- 24 CDPglycerol + Diglucosyl-1,2 diisotetradecanoylglycerol <-> 24 CMP + 24 H+ + Isotetradecanoyllipoteichoic acid (n=24), linked, unsubstituted in the cytosol. isotetradecanoyl-lipoteichoic acid synthesis (n=24), linked, unsubstituted (EC 2.7.8.12), encoded by SQE_RS15270.
- 24 D-alanine + 24 ATP + Isotetradecanoyllipoteichoic acid (n=24), linked, unsubstituted -> 24 AMP + 24 H2O + Isotetradecanoyllipoteichoic acid (n=24), linked, D-alanine substituted + 24 Diphosphate in the cytosol. Isotetradecanoyl-lipoteichoic acid synthesis n=24 unlinked D-alanine substituted, encoded by SQE_RS16265.
- Isotetradecanoyllipoteichoic acid (n=24), linked, unsubstituted + 24 UDP-N-acetyl-alpha-D-glucosamine(2-) <-> 24 H+ + Isotetradecanoyllipoteichoic acid (n=24), linked, N-acetyl-D-glucosamine + 24 UDP in the cytosol. isotetradecanoyl-lipoteichoic acid synthesis (n=24), linked, N-acetylglucosamine substituted (EC 2.7.8.-), encoded by SQE_RS14110.
- 24 CDPglycerol + Diglucosyl-1,2 diisopentadecanoylglycerol <-> 24 CMP + 24 H+ + Isopentadecanoyllipoteichoic acid (n=24), linked, unsubstituted in the cytosol. isopentadecanoyl-lipoteichoic acid synthesis (n=24), linked, unsubstituted (EC 2.7.8.12), encoded by SQE_RS15270.
- 24 D-alanine + 24 ATP + Isopentadecanoyllipoteichoic acid (n=24), linked, unsubstituted -> 24 AMP + 24 H2O + Isopentadecanoyllipoteichoic acid (n=24), linked, D-alanine substituted + 24 Diphosphate in the cytosol. Isopentadecanoyl-lipoteichoic acid synthesis n=24 unlinked D-alanine substituted, encoded by SQE_RS16265.
- Isopentadecanoyllipoteichoic acid (n=24), linked, unsubstituted + 24 UDP-N-acetyl-alpha-D-glucosamine(2-) <-> 24 H+ + Isopentadecanoyllipoteichoic acid (n=24), linked, N-acetyl-D-glucosamine + 24 UDP in the cytosol. isopentadecanoyl-lipoteichoic acid synthesis (n=24), linked, N-acetylglucosamine substituted (EC 2.7.8.-), encoded by SQE_RS14110.
- 24 CDPglycerol + Diglucosyl-1,2 diisohexadecanoylglycerol <-> 24 CMP + 24 H+ + Isohexadecanoyllipoteichoic acid (n=24), linked, unsubstituted in the cytosol. isohexadecanoyl-lipoteichoic acid synthesis (n=24), linked, unsubstituted (EC 2.7.8.12), encoded by SQE_RS15270.
- 24 D-alanine + 24 ATP + Isohexadecanoyllipoteichoic acid (n=24), linked, unsubstituted -> 24 AMP + 24 H2O + Isohexadecanoyllipoteichoic acid (n=24), linked, D-alanine substituted + 24 Diphosphate in the cytosol. Isohexadecanoyl-lipoteichoic acid synthesis n=24 unlinked D-alanine substituted, encoded by SQE_RS16265.
- Isohexadecanoyllipoteichoic acid (n=24), linked, unsubstituted + 24 UDP-N-acetyl-alpha-D-glucosamine(2-) <-> 24 H+ + Isohexadecanoyllipoteichoic acid (n=24), linked, N-acetyl-D-glucosamine + 24 UDP in the cytosol. isohexadecanoyl-lipoteichoic acid synthesis (n=24), linked, N-acetylglucosamine substituted (EC 2.7.8.-), encoded by SQE_RS14110.
- H+ + NADPH + UDP-N-acetyl-3-O-(1-carboxyvinyl)-D-glucosamine -> NADP+ + UDP-N-acetylmuramate in the cytosol. UDP-N-acetylenolpyruvoylglucosamine reductase (EC 1.1.1.158), encoded by SQE_RS16210.
- L-alanine + ATP + UDP-N-acetylmuramate -> ADP + H+ + phosphate + UDP-N-acetylmuramoyl-L-alanine in the cytosol. UDP-N-acetylmuramoyl-L-alanine synthetase (EC 6.3.2.8), encoded by SQE_RS12710.
- ATP + D-Glutamate + UDP-N-acetylmuramoyl-L-alanine -> ADP + H+ + phosphate + UDP-N-acetylmuramoyl-L-alanyl-D-glutamate in the cytosol. UDP-N-acetylmuramoyl-L-alanyl-D-glutamate synthetase (EC 6.3.2.9), encoded by SQE_RS08260.
- meso-2,6-Diaminoheptanedioate + ATP + UDP-N-acetylmuramoyl-L-alanyl-D-glutamate -> ADP + H+ + phosphate + UDP-N-acetylmuramoyl-L-alanyl-D-gamma-glutamyl-meso-2,6-diaminopimelate in the cytosol. UDP-N-acetylmuramoyl-L-alanyl-D-glutamyl-meso-2,6-diaminopimelate synthetase (EC 6.3.2.13), no gene assigned.
- D-Alanyl-D-alanine + ATP + UDP-N-acetylmuramoyl-L-alanyl-D-gamma-glutamyl-meso-2,6-diaminopimelate -> ADP + H+ + phosphate + UDP-N-acetylmuramoyl-L-alanyl-D-glutamyl-meso-2,6-diaminopimeloyl-D-alanyl-D-alanine in the cytosol. UDP-N-acetylmuramoyl-L-alanyl-D-glutamyl-meso-2,6-diaminopimeloyl-D-alanyl-D-alanine synthetase (EC 6.3.2.15), no gene assigned.
- Farnesyl diphosphate + 8 Isopentenyl diphosphate -> 8 Diphosphate + Undecaprenyl diphosphate in the cytosol. Undecaprenyl diphosphate synthase (EC 2.5.1.31), encoded by SQE_RS15280.